Reactions with no subsystem in Arabidopsis thaliana
Subsystem of Model Exported from COBRA Toolbox (emilpaulitz/PCM), a genome-scale metabolic model of Arabidopsis thaliana. It holds 71 reactions and 79 genes.

reaction | equation | compartment | EC | gene rule | PMID
glutathione:NAD+ oxidoreductase | NAD+ + 2 Glutathione <=> NADH + H+, proton + Glutathione disulfide | chloroplast | 1.8.1.7 | KIW84_061597 | -
GTP:pyruvate 2-O-phosphotransferase | Guanosine diphosphate + Phosphoenolpyruvate + H+, proton => Pyruvate + Guanosine triphosphate | chloroplast | 2.7.1.40 | (lcl_JAMSHJ010000001.1_prot_KAI5443860.1_3535 and lcl_JAMSHJ010000006.1_prot_KAI5397783.1_5136) or (lcl_JAMSHJ010000006.1_prot_KAI5397783.1_5136 and lcl_JAMSHJ010000001.1_prot_KAI5443859.1_3536) | -
pyruvate:[dihydrolipoyllysine-residue acetyltransferase]-lipoyllysine 2-oxidoreductase (decarboxylating, acceptor-acetylating) | Pyruvate + H+, proton + (R)-N6-lipoyl-L-lysyl-[protein] => CO2, carbon dioxide + (R)-N6-(S8-acetyldihydrolipoyl)-L-lysine residue | chloroplast | 1.2.4.1 | KIW84_023396 or KIW84_030066 or KIW84_045578 or KIW84_072048 or lcl_JAMSHJ010000003.1_prot_KAI5423701.1_91 or lcl_JAMSHJ010000004.1_prot_KAI5422164.1_7840 or lcl_JAMSHJ010000007.1_prot_KAI5385300.1_2896 | -
formate:NADP+ oxidoreductase | NADP+ + Formate <=> NADPH + CO2, carbon dioxide | chloroplast | 1.17.1.10 | GRMZM2G085078_T01.CDS or GRMZM2G085078_T02.CDS | -
2-Acetolactate pyruvate-lyase (carboxylating) | ThPP, Thiamine pyrophosphate + 2-Acetolactate <=> Pyruvate + 2-(alpha-Hydroxyethyl)thiamine diphosphate | chloroplast | 2.2.1.6 | KIW84_015474 or KIW84_051701 or KIW84_051704 or lcl_JAMSHJ010000005.1_prot_KAI5404646.1_2439 or lcl_JAMSHJ010000005.1_prot_KAI5404649.1_2442 | -
D-alanine:2-oxoglutarate aminotransferase | alpha-Ketoglutarate, 2-Oxoglutarate + H+, proton + D-Alanine <=> Pyruvate + D-Glutamate | chloroplast | 2.6.1.21 | ADCL | -
glutamate racemase | Glutamate + H+, proton <=> D-Glutamate | chloroplast | 5.1.1.3 | A0A9Q0BYR0 | -
(S)-2-Aceto-2-hydroxybutanoate pyruvate-lyase (carboxylating) | H+, proton + 2-Oxobutanoate + 2-(alpha-Hydroxyethyl)thiamine diphosphate <=> ThPP, Thiamine pyrophosphate + (S)-2-Aceto-2-hydroxybutanoate | chloroplast | 2.2.1.6 | KIW84_015474 or KIW84_051701 or KIW84_051704 or lcl_JAMSHJ010000005.1_prot_KAI5404646.1_2439 or lcl_JAMSHJ010000005.1_prot_KAI5404649.1_2442 | -
CTP:pyruvate 2-O-phosphotransferase | Phosphoenolpyruvate + H+, proton + CDP => Pyruvate + Cytidine triphosphate | chloroplast | 2.7.1.40 | (lcl_JAMSHJ010000001.1_prot_KAI5443860.1_3535 and lcl_JAMSHJ010000006.1_prot_KAI5397783.1_5136) or (lcl_JAMSHJ010000006.1_prot_KAI5397783.1_5136 and lcl_JAMSHJ010000001.1_prot_KAI5443859.1_3536) | -
CTP:D-fructose-6-phosphate 1-phosphotransferase | Cytidine triphosphate + H+, proton + D-Fructose 6-phosphate => CDP + Fructose 1,6-bisphosphate | chloroplast | 2.7.1.11 | KIW84_023017 or KIW84_043441 or KIW84_064640 or lcl_JAMSHJ010000004.1_prot_KAI5419269.1_4945 or lcl_JAMSHJ010000006.1_prot_KAI5399357.1_6711 | -
UTP:pyruvate 2-O-phosphotransferase | Uridine diphosphate + Phosphoenolpyruvate + H+, proton => Pyruvate + Uridine triphosphate | chloroplast | 2.7.1.40 | (lcl_JAMSHJ010000001.1_prot_KAI5443860.1_3535 and lcl_JAMSHJ010000006.1_prot_KAI5397783.1_5136) or (lcl_JAMSHJ010000006.1_prot_KAI5397783.1_5136 and lcl_JAMSHJ010000001.1_prot_KAI5443859.1_3536) | -
UTP:D-fructose-6-phosphate 1-phosphotransferase | Uridine triphosphate + H+, proton + D-Fructose 6-phosphate => Uridine diphosphate + Fructose 1,6-bisphosphate | chloroplast | 2.7.1.11 | KIW84_023017 or KIW84_043441 or KIW84_064640 or lcl_JAMSHJ010000004.1_prot_KAI5419269.1_4945 or lcl_JAMSHJ010000006.1_prot_KAI5399357.1_6711 | -
ITP:pyruvate 2-O-phosphotransferase | Phosphoenolpyruvate + 2 H+, proton + IDP => Pyruvate + ITP | chloroplast | 2.7.1.40 | (lcl_JAMSHJ010000001.1_prot_KAI5443860.1_3535 and lcl_JAMSHJ010000006.1_prot_KAI5397783.1_5136) or (lcl_JAMSHJ010000006.1_prot_KAI5397783.1_5136 and lcl_JAMSHJ010000001.1_prot_KAI5443859.1_3536) | -
ITP:D-fructose-6-phosphate 1-phosphotransferase | ITP + D-Fructose 6-phosphate => IDP + Fructose 1,6-bisphosphate | chloroplast | 2.7.1.11 | KIW84_023017 or KIW84_043441 or KIW84_064640 or lcl_JAMSHJ010000004.1_prot_KAI5419269.1_4945 or lcl_JAMSHJ010000006.1_prot_KAI5399357.1_6711 | -
dATP:pyruvate 2-O-phosphotransferase | Phosphoenolpyruvate + H+, proton + dADP => Pyruvate + dATP | chloroplast | 2.7.1.40 | (lcl_JAMSHJ010000001.1_prot_KAI5443860.1_3535 and lcl_JAMSHJ010000006.1_prot_KAI5397783.1_5136) or (lcl_JAMSHJ010000006.1_prot_KAI5397783.1_5136 and lcl_JAMSHJ010000001.1_prot_KAI5443859.1_3536) | -
5,10-Methenyltetrahydrofolate 5-hydrolase (decyclizing) | H2O, water + 5,10-Methenyltetrahydrofolate <=> H+, proton + 10-Formyltetrahydrofolate | chloroplast | 3.5.4.9 | KIW84_033673 | -
beta-D-Glucose 6-phosphate ketol-isomerase | 2 H+, proton + beta-D-glucose 6-phosphate <=> D-Fructose 6-phosphate | chloroplast | 5.3.1.9 | KIW84_022096 or lcl_JAMSHJ010000002.1_prot_KAI5435549.1_3044 | -
L-glutamate:ferredoxin oxidoreductase (deaminating) | Ammonia + alpha-Ketoglutarate, 2-Oxoglutarate + 2 H+, proton + 2 Reduced ferredoxin => H2O, water + Glutamate + 2 Oxidized ferredoxin | chloroplast | 1.4.7.1 | KIW84_032656 or KIW84_061046 or lcl_JAMSHJ010000003.1_prot_KAI5427318.1_3708 or lcl_JAMSHJ010000006.1_prot_KAI5394196.1_1550 or lcl_JAMSHJ010000006.1_prot_KAI5394197.1_1549 or lcl_JAMSHJ010000006.1_prot_KAI5394198.1_1551 | -
adenosine-3',5'-bisphosphate 3'-phosphohydrolase | H2O, water + Adenosine 3',5'-bisphosphate => Orthophosphate + Adenosine 5-monophosphate | chloroplast | 3.1.3.7, 3.1.3.97 | - | -
AMP,sulfite:thioredoxin-disulfide oxidoreductase (adenosine-5'-phosphosulfate-forming) | Adenosine 5-monophosphate + 2 H+, proton + Sulfite + Thioredoxin disulfide => Adenosine 5-phosphosulfate + Thioredoxin | chloroplast | 1.8.4.10 | A0A1S3AZP0 | -
O3-acetyl-L-serine:thiosulfate 2-amino-2-carboxyethyltransferase (reducing, L-cysteine-forming); | O-Acetyl-L-serine + Thiosulfate + Thioredoxin <=> Acetate + 2 H+, proton + Sulfite + Cysteine + Thioredoxin disulfide | chloroplast | 2.5.1.47 | OASB | -
ATP:HCO3- phosphotransferase | Adenosine 5-triphosphate + 2 H+, proton + Bicarbonate => Adenosine 5-diphosphate + Carboxyphosphate | chloroplast | 6.3.5.5 | KIW84_052040 or KIW84_057661 or lcl_JAMSHJ010000005.1_prot_KAI5413135.1_10928 | -
ADP-glucose:D-fructose 2-alpha-D-glucosyltransferase | Adenosine 5-diphosphate + H+, proton + Sucrose <=> ADP-Glucose + D-Fructose | chloroplast | 2.4.1.13 | SUS2 | -
ADP:D-ribose-5-phosphate adenylyltransferase | Adenosine 5-diphosphate + 3 H+, proton + D-Ribose 5-phosphate => Orthophosphate + ADP-ribose | chloroplast | 2.7.7.35 | unknown gene | -
R10949 | Ammonia + Carboxyphosphate => Orthophosphate + 3 H+, proton + Carbamate | chloroplast | 6.3.5.5 | KIW84_052040 or KIW84_057661 or lcl_JAMSHJ010000005.1_prot_KAI5413135.1_10928 | -
adomet-dependent methyltransferase | S-Adenosylmethionine + Tetrahydropteroyltri-L-glutamate <=> Adenosylhomocysteine + H+, proton + 5-Methyltetrahydropteroyltri-L-glutamate | chloroplast | 2.1.1.- | - | -
dGTP:pyruvate 2-O-phosphotransferase | Phosphoenolpyruvate + 2 H+, proton + dGDP => Pyruvate + dGTP | chloroplast | 2.7.1.40 | (PKp3 and PKP-ALPHA) or (PKP-ALPHA and PKP-BETA1) | -
ATP:adenylylsulfate 3'-phosphotransferase | Adenosine 5-triphosphate + H+, proton + Adenylyl selenate => Adenosine 5-diphosphate + 3'-Phosphoadenylyl selenate | chloroplast | 2.7.1.25 | APK or APK4 or AKN2 | -
rxn11637 | NADPH + 3'-Phosphoadenylyl selenate => NADP+ + 5 H+, proton + Selenite + Adenosine 3',5'-bisphosphate | chloroplast | - | unknown gene | -
NADPH:oxidized-thioredoxin oxidoreductase | NADPH + H+, proton + Thioredoxin disulfide => NADP+ + Thioredoxin | chloroplast | 1.8.1.9 | NTRC | -
R12690 | [Protein]-S-sulfanyl-L-cysteine + Thioredoxin => H+, proton + Hydrosulfide + [Protein]-L-cysteine + Thioredoxin disulfide | chloroplast | 2.8.1.2 | - | -
R11227 | O2, oxygen + 2 H+, proton + 2 Reduced ferredoxin + Pheophorbide a => H2O, water + 2 Oxidized ferredoxin + Epoxypheophorbide a | chloroplast | 1.14.15.17 | ACD1 | -
L-histidinol:NAD+ oxidoreductase | H2O, water + 2 NAD+ + L-histidinol => 2 NADH + 2 H+, proton + L-Histidine | chloroplast | 1.1.1.23 | HDH | -
ferredoxin:thioredoxin disulfide oxidoreductase | 2 H+, proton + 2 Reduced ferredoxin + Thioredoxin disulfide => 2 Oxidized ferredoxin + Thioredoxin | chloroplast | 1.8.7.2 | AT2G04700 | -
magnesium-protoporphyrin-IX 13-monomethyl ester,NADPH:oxygen oxidoreductase (hydroxylating) | 3 NADPH + 3 O2, oxygen + 2 H+, proton + Magnesium protoporphyrin monomethyl ester => 5 H2O, water + 3 NADP+ + Divinylprotochlorophyllide | chloroplast | 1.14.13.81 | CRD1 | -
rxn03005 | H2O, water + 5,10-Methenyltetrahydrofolate + 5-phosphoribosylglycineamide => 2 H+, proton + 5,6,7,8-Tetrahydrofolate + 5-phosphoribosyl-formylglycinamide | chloroplast | 2.1.2.2 | AT1G31220 | -
NADH:quinone oxidoreductase | NADH + H+, proton + Quinone => NAD+ + Hydroquinone | chloroplast | 1.6.5.2, 1.6.5.9 | - | -
Alternative NAD(P)H-ubiquinone oxidoreductase | O2, oxygen + 2 Hydroquinone => 2 H2O, water + 2 Quinone | chloroplast | - | IM | -
sucrose alpha-glucohydrolase | H2O, water + Sucrose => alpha-D-Glucose + D-Fructose | chloroplast | 3.2.1.20, 3.2.1.26, 3.2.1.48 | INV-E | -
cyanoglycoside glucohydrolase | H2O, water + Cyanoglycoside => Glucose + Cyanohydrin | chloroplast | 3.2.1.21 | Q41761 or P49235 | -
UDPglucose:(S)-4-hydroxymandelonitrile beta-D-glucosyltransferase | UDP-Glucose + Cyanohydrin => Uridine diphosphate + H+, proton + Cyanoglycoside | chloroplast | 2.4.1.178, 2.4.1.63, 2.4.1.85 | - | -
NADPH:quinone oxidoreductase | NADPH + H+, proton + Quinone => NADP+ + Hydroquinone | chloroplast | 1.6.5.10, 1.6.5.2 | - | -
dimethylallyl-diphosphate:isopentenyl-diphosphate dimethylallylcistransferase | 3 H+, proton + [PR0101] Isopentenyl_diphosphate + Dimethylallyl_diphosphate => Diphosphate, Pyrophosphate + Neryl diphosphate | chloroplast | 2.5.1.142, 2.5.1.28, 2.5.1.92 | C1K5M2 | -
rxn12008 | Diphosphate, Pyrophosphate + all-trans-Octaprenyl diphosphate => [PR0101] Isopentenyl_diphosphate + all-trans-Heptaprenyl diphosphate | chloroplast | 2.5.1.- | GGPS1 or SPS1 or AT3G14530 or AT2G18620 or AT3G29430 or GGPS3 or TH1 or AT3G14510 or AT3G32040 | -
(E)-octaprenyl-diphosphate:isopentenyl-diphosphate octaprenyltranstransferase | [PR0101] Isopentenyl_diphosphate + all-trans-Octaprenyl diphosphate => Diphosphate, Pyrophosphate + all-trans-Nonaprenyl diphosphate | chloroplast | 2.5.1.- | GGPS1 or SPS1 or AT3G14530 or AT2G18620 or AT3G29430 or GGPS3 or TH1 or AT3G14510 or AT3G32040 | -
R12638 | [PR0101] Isopentenyl_diphosphate + Neryl diphosphate <=> Diphosphate, Pyrophosphate + 2-cis,6-cis-Farnesyl diphosphate | chloroplast | 2.5.1.142, 2.5.1.92 | K7WQ45 | -
R12639 | [PR0101] Isopentenyl_diphosphate + 2-cis,6-cis-Farnesyl diphosphate <=> Diphosphate, Pyrophosphate + Nerylneryl diphosphate | chloroplast | 2.5.1.142 | K7WQ45 | -
PPTT | [PR0101] Isopentenyl_diphosphate + all-trans-Pentaprenyl diphosphate => Diphosphate, Pyrophosphate + all-trans-Hexaprenyl diphosphate | chloroplast | 2.5.1.- | GGPS1 or SPS1 or AT3G14530 or AT2G18620 or AT3G29430 or GGPS3 or TH1 or AT3G14510 or AT3G32040 | -
trans-hexaprenyltranstransferase | [PR0101] Isopentenyl_diphosphate + all-trans-Hexaprenyl diphosphate => Diphosphate, Pyrophosphate + all-trans-Heptaprenyl diphosphate | chloroplast | 2.5.1.- | GGPS1 or SPS1 or AT3G14530 or AT2G18620 or AT3G29430 or GGPS3 or TH1 or AT3G14510 or AT3G32040 | -
(E)-heptaprenyl-diphosphate:isopentenyl-diphosphate heptaprenyltranstransferase | [PR0101] Isopentenyl_diphosphate + all-trans-Heptaprenyl diphosphate => Diphosphate, Pyrophosphate + all-trans-Octaprenyl diphosphate | chloroplast | - | GGPS1 or SPS1 or AT3G14530 or AT2G18620 or AT3G29430 or GGPS3 or TH1 or AT3G14510 or AT3G32040 | -
L-glutamine:phenylpyruvate aminotransferase | Glutamine + H+, proton + Phenylpyruvate <=> Phenylalanine + 2-Oxoglutaramate | chloroplast | 2.6.1.64 | unknown gene | -
FADH2:NAD+ oxidoreductase | NAD+ + FADH2 <=> NADH + H+, proton + FAD; Flavin adenine dinucleotide | chloroplast | 1.5.1.36, 1.5.1.37, 1.5.1.45 | unknown gene | -
spontaneous NADH damaging; MNXR117736 | H2O, water + NADH + 2 H+, proton => (6S)-6beta-Hydroxy-1,4,5,6-tetrahydronicotinamide-adenine dinucleotide | chloroplast | - | - | -
guanosine 3'-diphosphate 5'-triphosphate 5'-phosphohydrolase | H2O, water + Guanosine 3'-diphosphate 5'-triphosphate <=> Orthophosphate + H+, proton + Guanosine 3',5'-bis(diphosphate) | chloroplast | 3.6.1.11, 3.6.1.40 | - | -
D-alanine:oxygen oxidoreductase (deaminating) | H2O, water + O2, oxygen + D-Alanine => Ammonia + Pyruvate + Hydrogen peroxide | chloroplast | 1.4.3.19, 1.4.3.3 | GRMZM2G025977_T02.CDS or GRMZM2G025977_T03.CDS or GRMZM2G025977_T01.CDS | -
spontaneous NADPH damaging; MNXR159750 | H2O, water + NADPH => (6S)-6beta-Hydroxy-1,4,5,6-tetrahydronicotinamide-adenine dinucleotide phosphate | chloroplast | - | - | -
L-cysteine:sulfur-acceptor sulfurtransferase | Cysteine + [Protein]-L-cysteine <=> L-Alanine + [Protein]-S-sulfanyl-L-cysteine | chloroplast | 2.8.1.7 | KIW84_052982 | -
[enzyme]-S-sulfanylcysteine:sulfur-acceptor sulfurtransferase | [Protein]-L-cysteine + [Enzyme]-S-sulfanylcysteine <=> [Enzyme]-cysteine + [Protein]-S-sulfanyl-L-cysteine | chloroplast | 2.8.1.7 | KIW84_052982 | -
R12689 | Mercaptopyruvate + [Protein]-L-cysteine => Pyruvate + H+, proton + [Protein]-S-sulfanyl-L-cysteine | chloroplast | 2.8.1.2 | - | -
5,10-methylenetetrahydrofolate:NADP+ oxidoreductase | NADP+ + 5,10-Methylenetetrahydrofolate <=> NADPH + 5,10-Methenyltetrahydrofolate | chloroplast | 1.5.1.5 | KIW84_033673 | -
ATP:Sedoheptulose 7-phosphate 1-phosphotransferase | Adenosine 5-triphosphate + Sedoheptulose 7-phosphate => Adenosine 5-diphosphate + H+, proton + Sedoheptulose 1,7-bisphosphate | chloroplast | 2.7.1.11 | KIW84_023017 or KIW84_043441 or KIW84_064640 or lcl_JAMSHJ010000004.1_prot_KAI5419269.1_4945 or lcl_JAMSHJ010000006.1_prot_KAI5399357.1_6711 | -
dihydrosanguinarine:NAD+ oxidoreductase | NAD+ + Dihydrosanguinarine <=> NADH + Sanguinarine | chloroplast | 1.3.1.107 | KIW84_034442 | -
dihydrosanguinarine:NADP+ oxidoreductase | NADP+ + Dihydrosanguinarine <=> NADPH + Sanguinarine | chloroplast | 1.3.1.107 | KIW84_034442 | -
dihydrochelirubine:NAD+ oxidoreductase | NAD+ + Dihydrochelirubine <=> NADH + Chelirubine | chloroplast | 1.3.1.107 | KIW84_034442 | -
dihydrochelirubine:NADP+ oxidoreductase | NADP+ + Dihydrochelirubine <=> NADPH + Chelirubine | chloroplast | 1.3.1.107 | KIW84_034442 | -
geranylgeranyl-diphosphate:geranylgeranyl-diphosphate geranylgeranyltransferase | 2 Geranylgeranyl_diphosphate => 2 Diphosphate, Pyrophosphate + all-trans-Phytoene | chloroplast | 2.5.1.32 | PSY | -
violaxanthin:ascorbate oxidoreductase | 2 Ascorbate + Violaxanthin => 2 H2O, water + 2 Dehydroascorbate + Zeaxanthin | chloroplast | 1.23.5.1 | NPQ1 | -
Fe2+:NAD+ oxidoreductase; | NADH + 2 Fe3+ => NAD+ + H+, proton + 2 Fe2+ | chloroplast | 1.16.1.7 | FRO7 | -
R07510 | 15-cis-Phytoene + 2 Plastoquinone-9 => 9,9'-dicis-zeta-Carotene + 2 Plastoquinol-9 | chloroplast | 1.14.99.- | NCED4 or CCD1 | -
valine:(S)-3-methyl-2-oxopentanoate aminotransferase | L-Valine + (S)-3-Methyl-2-oxopentanoic acid => H+, proton + 3-Methyl-2-oxobutanoate + L-Isoleucine | chloroplast | 2.6.1.32 | unknown gene | -
2-acetolactate methylmutase | 2-Acetolactate => 3-Hydroxy-3-methyl-2-oxobutanoic acid | chloroplast | 5.4.99.3 | GRMZM2G004382_T02.CDS or GRMZM2G004382_T01.CDS | -

Genes: KIW84_061597, lcl_JAMSHJ010000001.1_prot_KAI5443860.1_3535, lcl_JAMSHJ010000006.1_prot_KAI5397783.1_5136, lcl_JAMSHJ010000001.1_prot_KAI5443859.1_3536, KIW84_023017, KIW84_043441, KIW84_064640, lcl_JAMSHJ010000004.1_prot_KAI5419269.1_4945, lcl_JAMSHJ010000006.1_prot_KAI5399357.1_6711, KIW84_033673, KIW84_023396, KIW84_030066, KIW84_045578, KIW84_072048, lcl_JAMSHJ010000003.1_prot_KAI5423701.1_91, lcl_JAMSHJ010000004.1_prot_KAI5422164.1_7840, lcl_JAMSHJ010000007.1_prot_KAI5385300.1_2896, KIW84_015474, KIW84_051701, KIW84_051704, lcl_JAMSHJ010000005.1_prot_KAI5404646.1_2439, lcl_JAMSHJ010000005.1_prot_KAI5404649.1_2442, KIW84_022096, lcl_JAMSHJ010000002.1_prot_KAI5435549.1_3044, KIW84_032656, KIW84_061046, lcl_JAMSHJ010000003.1_prot_KAI5427318.1_3708, lcl_JAMSHJ010000006.1_prot_KAI5394196.1_1550, lcl_JAMSHJ010000006.1_prot_KAI5394197.1_1549, lcl_JAMSHJ010000006.1_prot_KAI5394198.1_1551, KIW84_034442, KIW84_052040, KIW84_057661, lcl_JAMSHJ010000005.1_prot_KAI5413135.1_10928, KIW84_052982, HDH, PKp3, PKP-ALPHA, PKP-BETA1, AT1G31220, APK, APK4, AKN2, GGPS1, SPS1, AT3G14530, AT2G18620, AT3G29430, GGPS3, TH1, AT3G14510, AT3G32040, PSY, INV-E, NPQ1, ADCL, NTRC, ACD1, AT2G04700, CRD1, FRO7, OASB, NCED4, CCD1, Q41761, P49235, SUS2, A0A1S3AZP0, C1K5M2, GRMZM2G085078_T01.CDS, GRMZM2G085078_T02.CDS, GRMZM2G025977_T02.CDS, GRMZM2G025977_T03.CDS, GRMZM2G025977_T01.CDS, GRMZM2G004382_T02.CDS, GRMZM2G004382_T01.CDS, A0A9Q0BYR0, K7WQ45, IM